Citrate cycle (TCA cycle) in Pseudomonas fluorescens (strain Pf-5 / ATCC BAA-477)
Subsystem of Path2Models BMID000000140239, a genome-scale metabolic model of Pseudomonas fluorescens (strain Pf-5 / ATCC BAA-477). It holds 25 reactions and 41 genes.
The model assigns no subsystems; reactions are grouped by the KEGG pathway of their KEGG reaction, so a group may be only a fragment of its pathway. Arrows are two-way because the pipeline did not curate directions.

1. oxalosuccinate carboxy-lyase (2-oxoglutarate-forming) (MNXR5404_i), EC 1.1.1.41, 1.1.1.42, 4.1.1.-
   H(+) + oxalatosuccinate(3-) <=> CO(2) + 2-oxoglutarate  (intracellular)
   Genes: PFL_3888 or PFL_3889

2. R00621 (MNXR59171_i), EC 1.2.4.2
   2 H(+) + 2-oxoglutarate + Thiamine diphosphate <=> CO(2) + 3-Carboxy-1-hydroxypropyl-ThPP  (intracellular)
   Genes: PFL_1718 or PFL_0268 or PFL_1719 or PFL_1720 or PFL_2531

3. R03316 (MNXR59473_i), EC 1.2.4.2
   [Dihydrolipoyllysine-residue succinyltransferase] S-succinyldihydrolipoyllysine + Thiamine diphosphate <=> 3-Carboxy-1-hydroxypropyl-ThPP + Enzyme N6-(lipoyl)lysine  (intracellular)
   Genes: PFL_1718 or PFL_0268 or PFL_1719 or PFL_1720 or PFL_2531

4. R03270 (MNXR59470_i), EC 1.2.4.1
   H(+) + [Dihydrolipoyllysine-residue acetyltransferase] S-acetyldihydrolipoyllysine + Thiamine diphosphate <=> 2-Hydroxyethyl-ThPP + Enzyme N6-(lipoyl)lysine  (intracellular)
   Genes: PFL_0509 or PFL_2170 or PFL_2171 or PFL_3975 or PFL_3977 or PFL_0268 or PFL_0508 or PFL_1720 or PFL_2172 or PFL_2531

5. pyruvate:thiamin diphosphate acetaldehydetransferase (decarboxylating) (MNXR59103_i), EC 1.2.4.1, 2.2.1.6, 4.1.1.1
   H(+) + H(+) + pyruvate + Thiamine diphosphate <=> CO(2) + 2-Hydroxyethyl-ThPP  (intracellular)
   Genes: PFL_0509 or PFL_2170 or PFL_2171 or PFL_3975 or PFL_3977 or PFL_4812 or PFL_5018 or PFL_5097 or PFL_5254 or PFL_5255 or PFL_0268 or PFL_0508 or PFL_1720 or PFL_2172 or PFL_2531

6. ATP:oxaloacetate carboxy-lyase (transphosphorylating;phosphoenolpyruvate-forming) (MNXR4383_i), EC 4.1.1.49
   CO(2) + ADP + phosphoenolpyruvate <=> ATP + oxaloacetate  (intracellular)
   Genes: PFL_0284 or PFL_1147

7. acetyl-CoA:oxaloacetate C-acetyltransferase (thioester-hydrolysing) (MNXR1298_i), EC 2.3.3.1, 2.3.3.3, 4.1.3.7
   H2O + acetyl-CoA(4-) + oxaloacetate <=> H(+) + CoA + citrate  (intracellular)
   Genes: PFL_1713 or PFL_2651

8. citrate hydro-lyase (cis-aconitate-forming) (MNXR443_i), EC 4.2.1.3, 4.2.1.4
   H2O + cis-aconitate(3-) <=> citrate  (intracellular)
   Genes: PFL_1863 or PFL_1929 or PFL_2633

9. acetyl-CoA:oxaloacetate C-acetyltransferase [(pro-S)-carboxymethyl-forming, ADP-phosphorylating] (MNXR389_i), EC 2.3.3.8, 4.1.3.6
   CoA + citrate + ATP <=> acetyl-CoA(4-) + oxaloacetate + ADP + phosphate  (intracellular)
   Genes: PFL_1713 or PFL_2651

10. acetyl-CoA:enzyme N6-(dihydrolipoyl)lysine S-acetyltransferase (MNXR15075_i), EC 2.3.1.12
   dihydrolipoylprotein + acetyl-CoA(4-) <=> CoA + [Dihydrolipoyllysine-residue acetyltransferase] S-acetyldihydrolipoyllysine  (intracellular)
   Genes: PFL_0508 or PFL_2172 or PFL_0268 or PFL_0509 or PFL_1720 or PFL_2170 or PFL_2171 or PFL_2531 or PFL_3975 or PFL_3977

11. pyruvate:ferredoxin 2-oxidoreductase (CoA-acetylating) (MNXR56605_i), EC 1.2.7.-, 1.2.7.1
   H(+) + CO(2) + reduced ferredoxin + acetyl-CoA(4-) <=> CoA + oxidized ferredoxin + pyruvate  (intracellular)
   Genes: PFL_0268 or PFL_0508 or PFL_0509 or PFL_1720 or PFL_2170 or PFL_2171 or PFL_2172 or PFL_2531 or PFL_3975 or PFL_3977

12. 2-oxoglutarate:ferredoxin oxidoreductase (decarboxylating) (MNXR3972_i), EC 1.2.7.3
   2 H(+) + CO(2) + 2 reduced ferredoxin + succinyl-CoA(5-) <=> CoA + 2 oxidized ferredoxin + 2-oxoglutarate  (intracellular)
   Genes: PFL_0268 or PFL_1718 or PFL_1719 or PFL_1720 or PFL_2531

13. Isocitrate:NAD+ oxidoreductase (decarboxylating) (MNXR31728_i), EC 1.1.1.286, 1.1.1.41
   NAD(+) + isocitrate(3-) <=> NADH(2-) + CO(2) + 2-oxoglutarate  (intracellular)
   Genes: PFL_3888 or PFL_3889

14. GTP:oxaloacetate carboxy-lyase (adding GTP;phosphoenolpyruvate-forming) (MNXR55831_i), EC 4.1.1.32
   H(+) + oxaloacetate + GTP <=> CO(2) + GDP(2-) + phosphoenolpyruvate  (intracellular)
   Genes: PFL_0284 or PFL_1147

15. ITP:oxaloacetate carboxy-lyase (adding ITP; phosphoenolpyruvate-forming) (MNXR57656_i), EC 4.1.1.32, 4.1.1.49
   H(+) + CO(2) + phosphoenolpyruvate + IDP <=> ITP(3-) + oxaloacetate  (intracellular)
   Genes: PFL_0284 or PFL_1147

16. Succinate:CoA ligase (IDP-forming) (MNXR59181_i), EC 6.2.1.4
   H(+) + phosphate + IDP + succinyl-CoA(5-) <=> CoA + succinate(2-) + ITP(3-)  (intracellular)
   Genes: PFL_1721 or PFL_1722

17. Succinate:CoA ligase (ADP-forming) (MNXR4958_i), EC 6.2.1.4, 6.2.1.5
   ADP + phosphate + succinyl-CoA(5-) <=> CoA + succinate(2-) + ATP  (intracellular)
   Genes: PFL_1721 or PFL_1722

18. Succinate:CoA ligase (GDP-forming) (MNXR55927_i), EC 6.2.1.4
   H(+) + CoA + succinate(2-) + GTP <=> GDP(2-) + phosphate + succinyl-CoA(5-)  (intracellular)
   Genes: PFL_1721 or PFL_1722

19. succinyl-CoA:enzyme N6-(dihydrolipoyl)lysine S-succinyltransferase (MNXR15076_i), EC 2.3.1.61
   dihydrolipoylprotein + succinyl-CoA(5-) <=> CoA + [Dihydrolipoyllysine-residue succinyltransferase] S-succinyldihydrolipoyllysine  (intracellular)
   Genes: PFL_1719 or PFL_0268 or PFL_1718 or PFL_1720 or PFL_2531

20. Succinate:ubiquinone oxidoreductase (MNXR35686_i), EC 1.3.5.1
   succinate(2-) + Ubiquinone <=> Ubiquinol + fumarate(2-)  (intracellular)
   Genes: PFL_1714 or PFL_1715 or PFL_1716 or PFL_1717

21. (S)-malate hydro-lyase (fumarate-forming) (MNXR2338_i), EC 4.2.1.2
   H2O + fumarate(2-) <=> (S)-malate  (intracellular)
   Genes: PFL_0907 or PFL_2140 or PFL_4328 or PFL_4801

22. Pyruvate:carbon-dioxide ligase (ADP-forming) (MNXR4112_i), EC 6.4.1.1
   pyruvate + ATP + bicarbonate <=> H(+) + oxaloacetate + ADP + phosphate  (intracellular)
   Genes: PFL_6157 or PFL_6158

23. enzyme N6-(dihydrolipoyl)lysine:NAD+ oxidoreductase (MNXR60456_i), EC 1.8.1.4
   H(+) + NADH(2-) + Enzyme N6-(lipoyl)lysine <=> dihydrolipoylprotein + NAD(+)  (intracellular)
   Genes: PFL_0268 or PFL_1720 or PFL_2531 or PFL_1718 or PFL_1719 or PFL_2532 or PFL_2533 or PFL_2534 or PFL_0508 or PFL_0509 or PFL_2170 or PFL_2171 or PFL_2172 or PFL_3975 or PFL_3977

24. Isocitrate:NADP+ oxidoreductase (MNXR35657_i), EC 1.1.1.42
   H(+) + oxalatosuccinate(3-) + NADPH <=> NADP(+) + isocitrate(3-)  (intracellular)
   Genes: PFL_3888 or PFL_3889

25. isocitrate hydro-lyase (cis-aconitate-forming) (MNXR30609_i), EC 4.2.1.3
   H2O + cis-aconitate(3-) <=> isocitrate(3-)  (intracellular)
   Genes: PFL_1863 or PFL_1929 or PFL_2633

Genes: PFL_0509, PFL_2170, PFL_2171, PFL_3975, PFL_3977, PFL_4812, PFL_5018, PFL_5097, PFL_5254, PFL_5255, PFL_0268, PFL_0508, PFL_1720, PFL_2172, PFL_2531, PFL_1718, PFL_1719, PFL_2532, PFL_2533, PFL_2534, PFL_0284, PFL_1147, PFL_1721, PFL_1722, PFL_3888, PFL_3889, PFL_0907, PFL_2140, PFL_4328, PFL_4801, PFL_1863, PFL_1929, PFL_2633, PFL_1713, PFL_2651, PFL_6157, PFL_6158, PFL_1714, PFL_1715, PFL_1716, PFL_1717